AGORA2 Porphyromonas gingivalis A7436: Heme synthesis
Organism: Porphyromonas gingivalis A7436
6 reactions and 2 genes.
Reactions are grouped by the subsystem they have in other AGORA2 strains.

- L-Glutamate 1-semialdehyde <=> 5-Amino-4-oxopentanoate in the cytoplasm. glutamate-1-semialdehyde aminotransferase (EC 5.4.3.8), no gene assigned.
- 2 5-Amino-4-oxopentanoate => 2 H2O + H+ + Porphobilinogen in the cytoplasm. Porphobilinogen Synthase (EC 4.2.1.24), no gene assigned.
- H2O + 4 Porphobilinogen => Hydroxymethylbilane + 4 Ammonium in the cytoplasm. Hydroxymethylbilane Synthase (EC 2.5.1.61, 4.3.1.8), no gene assigned.
- Hydroxymethylbilane => H2O + Uroporphyrinogen III in the cytoplasm. Uroporphyrinogen-Iii Synthase (EC 4.2.1.75), no gene assigned.
- 3 O2 + 2 Protoporphyrinogen IX => 6 H2O + 2 Protoporphyrin in the cytoplasm. protoporphyrin hydrolase (EC 1.3.3.4), encoded by Porphyromonas_gingivalis_A7436__.RAST.CDS.2202.
- Fe2+ + Protoporphyrin => 2 H+ + Protoheme in the cytoplasm. Ferrochelatase, Cytosol, encoded by Porphyromonas_gingivalis_A7436__.RAST.CDS.130.

Genes: Porphyromonas_gingivalis_A7436__.RAST.CDS.130, Porphyromonas_gingivalis_A7436__.RAST.CDS.2202